GCF_001421965 (apachecolab/GEM-Generation-Pipeline): Reactions with no subsystem
Organism: an organism or community that the file does not name
249 reactions and 9 genes.

1. Phosphoadenylyl selenate reductase  thioredoxin (ADSELR)
   3'-Phosphoadenylylselenate + Reduced thioredoxin → 2 H+ + Adenosine 3',5'-bisphosphate + Selenite + Oxidized thioredoxin  (cytosol)
   Genes: WP_055995696.1 or WP_056003298.1

2. CTP synthase (NH3) (CTPS1_2)
   ATP + Ammonia + UTP → ADP + CTP + H+ + Phosphate  (cytosol)
   Genes: WP_055994959.1

3. Biomass reaction (Growth)
   0.000223 10-Formyltetrahydrofolate + 0.513689 L-Alanine + 0.000223 S-Adenosyl-L-methionine + 0.295792 L-Arginine + 0.241055 L-Asparagine + 0.241055 L-Aspartate + 54.1248 ATP + 0.005205 Calcium + 0.005205 Chloride + 0.000576 Coenzyme A + 0.0001 Co2+ + 0.133508 CTP + 0.000709 Copper + 0.09158 L-Cysteine + 0.026166 DATP + 0.027017 DCTP + 0.027017 DGTP + 0.026166 DTTP + 0.000223 Flavin adenine dinucleotide oxidized + 0.006715 Fe2+ + 0.007808 Iron (Fe3+) + 0.26316 L-Glutamine + 0.26316 L-Glutamate + 0.612638 Glycine + 0.215096 GTP + 48.6015 H2O + 0.094738 L-Histidine + 0.290529 L-Isoleucine + 0.195193 Potassium + 0.450531 L-Leucine + 0.343161 L-Lysine + 0.153686 L-Methionine + 0.008675 Magnesium + 0.000223 5,10-Methylenetetrahydrofolate + 0.000691 Manganese + 0.0001 Menaquinol 8 + 0.001831 Nicotinamide adenine dinucleotide + 0.000447 Nicotinamide adenine dinucleotide phosphate + 0.185265 L-Phenylalanine + 0.221055 L-Proline + 0.000223 Pyridoxal 5'-phosphate + 0.000223 Riboflavin C17H20N4O6 + 0.215792 L-Serine + 0.004338 Sulfate + 0.000223 5,6,7,8-Tetrahydrofolate + 0.000223 Thiamine diphosphate + 0.253687 L-Threonine + 0.056843 L-Tryptophan + 0.137896 L-Tyrosine + 0.1 Undecaprenyl-diphospho-N-acetylmuramoyl-(N-acetylglucosamine)-L-ala-D-glu-meso-2,6-diaminopimeloyl-D-ala-D-ala + 0.144104 UTP + 0.423162 L-Valine + 0.000341 Zinc → 53.95 ADP + 53.95 H+ + 53.9457 Phosphate + 0.773903 Diphosphate  (cytosol)

4. Dihydromonapterin reductase (DHMPTRx)
   Dihydromonapterin + H+ + Nicotinamide adenine dinucleotide - reduced → Nicotinamide adenine dinucleotide + Tetrahydromonapterin  (cytosol)

5. Diaminohydroxyphosphoribosylaminopyrimidine deaminase (DHPPDA_2)
   2 5 Diamino 6 hydroxy 4 5 phosphoribosylamino pyrimidine + H2O → 5-Amino-6-(5'-phosphoribosylamino)uracil + Ammonia  (cytosol)

6. Glutamine synthetase (GLNS_1)
   ATP + L-Glutamate + Ammonia → ADP + L-Glutamine + Phosphate  (cytosol)
   Genes: WP_056004512.1

7. Carboxylic acid dissociation (H2CO3D2)
   H+ + Bicarbonate ⇌ Carbonic acid  (cytosol)
   Genes: none (spontaneous)
   MetaNetX MNXR138494

8. Metb1 (rev) (METB2)
   O Acetyl L homoserine + L-Cysteine ⇌ Acetate + L-Cystathionine + H+  (cytosol)

9. PDC
   2-(alpha-Hydroxyethyl)thiamine diphosphate ⇌ Acetaldehyde + Thiamine diphosphate  (cytosol)

10. Pyruvate acetaldehydetransferase (decarboxylating) (ACLSa_1)
   2 H+ + Pyruvate + Thiamine diphosphate → 2-(alpha-Hydroxyethyl)thiamine diphosphate + CO2  (cytosol)
   Genes: WP_055994664.1 and WP_055996557.1

11. 2-aceto-2-hydroxybutanoate synthase (ACHBS2)
   2-(alpha-Hydroxyethyl)thiamine diphosphate + 2-Oxobutanoate → (S)-2-Aceto-2-hydroxybutanoate + H+ + Thiamine diphosphate  (cytosol)
   Genes: WP_055994664.1 and WP_055996557.1

12. Acetolactate synthase (ACLSb_1)
   2-(alpha-Hydroxyethyl)thiamine diphosphate + Pyruvate → (S)-2-Acetolactate + H+ + Thiamine diphosphate  (cytosol)
   Genes: WP_055994664.1 and WP_055996557.1

13. (R)-Propane-1,2-diol exchange (EX_12ppd__R_e)
   (R)-Propane-1,2-diol ⇌  (extracellular space)

14. (S)-Propane-1,2-diol exchange (EX_12ppd__S_e)
   (S)-Propane-1,2-diol ⇌  (extracellular space)

15. 2 5 diketo D gluconate exchange (EX_25dkglcn_e)
   2,5-diketo-D-gluconate ⇌  (extracellular space)

16. N  2 methyl 3 5 dinitrophenyl  4 methyl 3 5 dinitroaniline exchange (EX_2m35mdntha_e)
   N 2 methyl 3 5 dinitrophenyl 4 methyl 3 5 dinitroaniline ⇌  (extracellular space)

17. 2 Phosphoglycolate exchange (EX_2pglyc_e)
   2-Phosphoglycolate ⇌  (extracellular space)

18. N N bis 3 5 dinitrotolyl  amine exchange (EX_35dnta_e)
   N N bis 3 5 dinitrotolyl amine ⇌  (extracellular space)

19. 3 Hydroxy 4 acetylthiobutanoic acid exchange (EX_3h4atb_e)
   3 Hydroxy 4 acetylthiobutanoic acid ⇌  (extracellular space)

20. 3-Methylbutanoic acid exchange (EX_3mb_e)
   3-Methylbutanoic acid ⇌  (extracellular space)

21. 4-Hydroxybenzaldehyde exchange (EX_4hbald_e)
   4-Hydroxybenzaldehyde ⇌  (extracellular space)

22. EX 4hbz LPAREN e RPAREN (EX_4hbz_e)
   4-Hydroxybenzoate ⇌  (extracellular space)

23. 4 hydroxyphenylacetate exchange (EX_4hphac_e)
   4-Hydroxyphenylacetate ⇌  (extracellular space)

24. 4 Oxopentanoate exchange (EX_4oxptn_e)
   4 Oxopentanoate ⇌  (extracellular space)

25. EX_5drib_e
   5'-deoxyribose ⇌  (extracellular space)

26. EX_5mdru1p_e
   5-Methylthio-5-deoxy-D-ribulose 1-phosphate ⇌  (extracellular space)

27. 6 acetylthiohexanoic acid exchange (EX_6atha_e)
   6 acetylthiohexanoic acid ⇌  (extracellular space)

28. L-alanine-D-glutamate exchange (EX_LalaDglu_e)
   L-alanine-D-glutamate ⇌  (extracellular space)

29. L-alanine-L-glutamate exchange (EX_LalaLglu_e)
   L-alanine-L-glutamate ⇌  (extracellular space)

30. Alpha L Arabinan exchange (EX_Larab_e)
   Alpha L Arabinan ⇌  (extracellular space)

31. R  3 Hydroxy 4Z decenic acid exchange (EX_R3hdec4e_e)
   3 Hydroxy 4Z decenic acid ⇌  (extracellular space)

32. EX_abg4_e
   4-aminobenzoate-glutamate ⇌  (extracellular space)

33. L Arabinitol exchange (EX_abt__L_e)
   L Arabinitol ⇌  (extracellular space)

34. Acetate exchange (EX_ac_e)
   Acetate ⇌  (extracellular space)

35. Acetaldehyde exchange (EX_acald_e)
   Acetaldehyde ⇌  (extracellular space)

36. N-Acetyl-D-glucosamine exchange (EX_acgam_e)
   N-Acetyl-D-glucosamine ⇌  (extracellular space)

37. EX actn R LPAREN e RPAREN (EX_actn__R_e)
   R Acetoin ⇌  (extracellular space)

38. Adenine exchange (EX_ade_e)
   Adenine ⇌  (extracellular space)

39. Adenosine exchange (EX_adn_e)
   Adenosine ⇌  (extracellular space)

40. Agmatine exchange (EX_agm_e)
   Agmatine ⇌  (extracellular space)

41. 2-Oxoglutarate exchange (EX_akg_e)
   2-Oxoglutarate ⇌  (extracellular space)

42. Beta-Alanine exchange (EX_ala_B_e)
   Beta-Alanine ⇌  (extracellular space)

43. D-Alanine exchange (EX_ala__D_e)
   D-Alanine ⇌  (extracellular space)

44. L alaninylhistidine exchange (EX_alahis_e)
   L alaninylhistidine ⇌  (extracellular space)

45. L alaninylleucine exchange (EX_alaleu_e)
   L alaninylleucine ⇌  (extracellular space)

46. L alaninylthreonine exchange (EX_alathr_e)
   L alaninylthreonine ⇌  (extracellular space)

47. L alaninyltryptophan exchange (EX_alatrp_e)
   L alaninyltryptophan ⇌  (extracellular space)

48. N-Acetyl-D-glucosamine(anhydrous)N-Acetylmuramic acid exchange (EX_anhgm_e)
   N-Acetyl-D-glucosamine(anhydrous)N-Acetylmuramic acid ⇌  (extracellular space)

49. L-Arabinose exchange (EX_arab__L_e)
   L-Arabinose ⇌  (extracellular space)

50. 4-Hydroxy-benzyl alcohol exchange (EX_arbt6p_e)
   Arbutin 6-phosphate ⇌  (extracellular space)

51. Arbutin exchange (EX_arbt_e)
   Arbutin ⇌  (extracellular space)

52. L-Arginine exchange (EX_arg__L_e)
   L-Arginine ⇌  (extracellular space)

53. Arsenite exchange (EX_aso3_e)
   Arsenite ⇌  (extracellular space)

54. Arsenate exchange (EX_aso4_e)
   Arsenate ⇌  (extracellular space)

55. L-Aspartate exchange (EX_asp__L_e)
   L-Aspartate ⇌  (extracellular space)

56. Biotin exchange (EX_btn_e)
   Biotin ⇌  (extracellular space)

57. Butyrate (n-C4:0) exchange (EX_but_e)
   Butyrate (n-C4:0) ⇌  (extracellular space)

58. Benzoate exchange (EX_bz_e)
   Benzoate ⇌  (extracellular space)

59. Calcium exchange (EX_ca2_e), EC 3.6.3.8
   Calcium ⇌  (extracellular space)

60. Cellobiose exchange (EX_cellb_e)
   Cellobiose ⇌  (extracellular space)

61. Choline exchange (EX_chol_e)
   Choline ⇌  (extracellular space)

62. Cholesterol exchange (EX_chsterol_e)
   Chsterol c ⇌  (extracellular space)

63. Chitobiose exchange (EX_chtbs_e)
   N,N'-diacetylchitobiose ⇌  (extracellular space)

64. Trans Cinnamate exchange (EX_cinnm_e)
   Trans-Cinnamate ⇌  (extracellular space)

65. Citrate exchange (EX_cit_e)
   Citrate ⇌  (extracellular space)

66. Chloride exchange (EX_cl_e)
   Chloride ⇌  (extracellular space)

67. Carboxymycobactin T  R8 carbon  final carbon is carboxyl group  exchange (EX_cmcbtt_e)
   Carboxymycobactin T (R=8 carbon, final carbon is carboxyl group) ⇌  (extracellular space)

68. CO2 exchange (EX_co2_e)
   CO2 ⇌  (extracellular space)

69. EX co LPAREN e RPAREN (EX_co_e)
   Carbon monoxide ⇌  (extracellular space)

70. Co2+ exchange (EX_cobalt2_e)
   Co2+ ⇌  (extracellular space)

71. L-Carnitine exchange (EX_crn_e)
   L-Carnitine ⇌  (extracellular space)

72. Cu2+ exchange (EX_cu2_e)
   Copper ⇌  (extracellular space)

73. Hydrogen cyanide exchange (EX_cyan_e)
   Hydrogen cyanide ⇌  (extracellular space)

74. L-Cysteine exchange (EX_cys__L_e)
   L-Cysteine ⇌  (extracellular space)

75. Cytidine exchange (EX_cytd_e)
   Cytidine ⇌  (extracellular space)

76. EX_d23hb_e
   2,3-dihydroxybenzoate ⇌  (extracellular space)

77. Deoxyadenosine exchange (EX_dad_2_e)
   Deoxyadenosine ⇌  (extracellular space)

78. Decanoate (n-C10:0) exchange (EX_dca_e)
   Decanoate (n-C10:0) ⇌  (extracellular space)

79. Deoxycytidine exchange (EX_dcyt_e)
   Deoxycytidine ⇌  (extracellular space)

80. Dextrin exchange (EX_dextrin_e)
   Dextrin ⇌  (extracellular space)

81. Deoxyguanosine exchange (EX_dgsn_e)
   Deoxyguanosine ⇌  (extracellular space)

82. Deoxyinosine exchange (EX_din_e)
   Deoxyinosine ⇌  (extracellular space)

83. Deoxy D Ribose exchange (EX_drib_e)
   Deoxyribose ⇌  (extracellular space)

84. Deoxyuridine exchange (EX_duri_e)
   Deoxyuridine ⇌  (extracellular space)

85. Enterochelin exchange (EX_enter_e)
   Enterochelin ⇌  (extracellular space)

86. Ethanolamine exchange (EX_etha_e)
   Ethanolamine ⇌  (extracellular space)

87. Ethanol exchange (EX_etoh_e)
   Ethanol ⇌  (extracellular space)

88. Formaldehyde exchange (EX_fald_e)
   Formaldehyde ⇌  (extracellular space)

89. Iron III  chelated carboxymycobactin T  R8 carbon  final carbon is carboxyl group  exchange (EX_fcmcbtt_e)
   Iron(III) chelated carboxymycobactin T (R=8 carbon, final carbon is carboxyl group) ⇌  (extracellular space)

90. Fe2+ exchange (EX_fe2_e)
   Fe2+ ⇌  (extracellular space)

91. Fe3+ exchange (EX_fe3_e)
   Iron (Fe3+) ⇌  (extracellular space)

92. Fe(III)dicitrate exchange (EX_fe3dcit_e)
   Fe(III)dicitrate ⇌  (extracellular space)

93. 2-3-dihydroxybenzoylserine trimer-Fe-III Exchange (EX_fe3dhbzs3_e)
   2-3-dihydroxybenzoylserine trimer-Fe-III ⇌  (extracellular space)

94. Ferrypyoverdine  P putida KT2440 specific  exchange (EX_fe3pyovd_kt_e)
   Ferrypyoverdine P putida KT2440 specific ⇌  (extracellular space)

95. Fe-enterobactin exchange (EX_feenter_e)
   Fe-enterobactin ⇌  (extracellular space)

96. EX fol LPAREN e RPAREN (EX_fol_e)
   Folate ⇌  (extracellular space)

97. Formate exchange (EX_for_e)
   Formate ⇌  (extracellular space)

98. D-Fructose exchange (EX_fru_e)
   D-Fructose ⇌  (extracellular space)

99. L-Fucose exchange (EX_fuc__L_e)
   L-Fucose ⇌  (extracellular space)

100. Fumarate exchange (EX_fum_e)
   Fumarate ⇌  (extracellular space)

101. Sn-Glycero-3-phosphocholine exchange (EX_g3pc_e)
   Sn-Glycero-3-phosphocholine ⇌  (extracellular space)

102. Glycerophosphoglycerol exchange (EX_g3pg_e)
   Glycerophosphoglycerol ⇌  (extracellular space)

103. Sn-Glycero-3-phospho-1-inositol exchange (EX_g3pi_e)
   Sn-Glycero-3-phospho-1-inositol ⇌  (extracellular space)

104. Glycerophosphoserine exchange (EX_g3ps_e)
   Glycerophosphoserine ⇌  (extracellular space)

105. Beta D-Galactose exchange (EX_gal_bD_e)
   Beta D-Galactose ⇌  (extracellular space)

106. D-Galactose exchange (EX_gal_e)
   D-Galactose ⇌  (extracellular space)

107. D-Galactarate exchange (EX_galct__D_e)
   D-Galactarate ⇌  (extracellular space)

108. D-Galactonate exchange (EX_galctn__D_e)
   D-Galactonate ⇌  (extracellular space)

109. Galactomannan(n=4 repeat units mannose, beta-1,4 man) exchange (EX_galman4_e)
   Galactomannan(n=4 repeat units mannose, alpha-1,4 man) ⇌  (extracellular space)

110. Galactomannan(n=6 repeat units mannose, beta-1,4 man) exchange (EX_galman6_e)
   Galactomannan(n=6 repeat units mannose, alpha-1,4 man) ⇌  (extracellular space)

111. Galactitol exchange (EX_galt_e)
   Galactitol ⇌  (extracellular space)

112. D-Galacturonate exchange (EX_galur_e)
   D-Galacturonate ⇌  (extracellular space)

113. D-Glucosamine exchange (EX_gam_e)
   D-Glucosamine ⇌  (extracellular space)

114. D-Glucose exchange (EX_glc__D_e)
   D-Glucose ⇌  (extracellular space)

115. Glucomannan (n=4 repeat units, glc beta-1,4 man) exchange (EX_glcman4_e)
   Glucomannan (n=4 repeat units, glc beta-1,4 man) ⇌  (extracellular space)

116. Glucomannan (n=6 repeat units, glc beta-1,4 man) exchange (EX_glcman6_e)
   Glucomannan (n=6 repeat units, glc beta-1,4 man) ⇌  (extracellular space)

117. D-Glucuronate exchange (EX_glcur_e)
   D-Glucuronate ⇌  (extracellular space)

118. L-Glutamine exchange (EX_gln__L_e)
   L-Glutamine ⇌  (extracellular space)

119. L-Glutamate exchange (EX_glu__L_e)
   L-Glutamate ⇌  (extracellular space)

120. Beta-1,3/1,4-glucan (Barley, n=4, Glc beta1->3,4 Glc) exchange (EX_glucan4_e)
   Beta-1,3/1,4-glucan (Barley, n=4, Glc beta1->3,4 Glc) ⇌  (extracellular space)

121. Beta-1,3/1,4-glucan (Barley, n=6, Glc beta1->3,4 Glc) exchange (EX_glucan6_e)
   Beta-1,3/1,4-glucan (Barley, n=6, Glc beta1->3,4 Glc) ⇌  (extracellular space)

122. Glutarate exchange (EX_glutar_e)
   Glutarate ⇌  (extracellular space)

123. Glycine betaine exchange (EX_glyb_e)
   Glycine betaine ⇌  (extracellular space)

124. Glycerol 2-phosphate exchange (EX_glyc2p_e)
   Glycerol 2-phosphate ⇌  (extracellular space)

125. Glycerol 3-phosphate exchange (EX_glyc3p_e)
   Glycerol 3-phosphate ⇌  (extracellular space)

126. Glycerol exchange (EX_glyc_e)
   Glycerol ⇌  (extracellular space)

127. Glycolate exchange (EX_glyclt_e)
   Glycolate ⇌  (extracellular space)

128. L glycinylglutamine exchange (EX_glygln_e)
   L glycinylglutamine ⇌  (extracellular space)

129. L glycinylglutamate exchange (EX_glyglu_e)
   L glycinylglutamate ⇌  (extracellular space)

130. Exchange reaction for glycylglycine (EX_glygly_e)
   Glycylglycine ⇌  (extracellular space)

131. L Glycinylmethionine exchange (EX_glymet_e)
   L Glycinylmethionine ⇌  (extracellular space)

132. Exchange reaction for glycylphenylalaine (EX_glyphe_e)
   Glycylphenylalanine ⇌  (extracellular space)

133. L glycinylserine exchange (EX_glyser_e)
   L glycinylserine ⇌  (extracellular space)

134. Reduced glutathione exchange (EX_gthrd_e)
   Reduced glutathione ⇌  (extracellular space)

135. Guanine exchange (EX_gua_e)
   Guanine ⇌  (extracellular space)

136. H2 exchange (EX_h2_e)
   Hydrogen ⇌  (extracellular space)

137. H2O exchange (EX_h2o_e)
   H2O ⇌  (extracellular space)

138. Hydrogen sulfide exchange (EX_h2s_e)
   Hydrogen sulfide ⇌  (extracellular space)

139. H+ exchange (EX_h_e)
   H+ ⇌  (extracellular space)

140. EX_hia_e
   3-[(3aS,4S,5R,7aS)-5-hydroxy-7a-methyl-1-oxo-octahydro-1H-indene-4-carboxylate ⇌  (extracellular space)

141. L histidinylglycine exchange (EX_hisgly_e)
   L histidinylglycine ⇌  (extracellular space)

142. L histidinylhistidine exchange (EX_hishis_e)
   L histidinylhistidine ⇌  (extracellular space)

143. L-Homoserine exchange (EX_hom__L_e)
   L-Homoserine ⇌  (extracellular space)

144. Hexanoate (n-C6:0) exchange (EX_hxa_e)
   Hexanoate (n-C6:0) ⇌  (extracellular space)

145. Hypoxanthine exchange (EX_hxan_e)
   Hypoxanthine ⇌  (extracellular space)

146. Isobutyrate exchange (EX_ibt_e)
   Isobutyrate ⇌  (extracellular space)

147. Isocitrate exchange (EX_icit_e)
   Isocitrate ⇌  (extracellular space)

148. L-Isoleucine exchange (EX_ile__L_e)
   L-Isoleucine ⇌  (extracellular space)

149. Indole exchange (EX_indole_e)
   Indole ⇌  (extracellular space)

150. Myo-Inositol exchange (EX_inost_e)
   Myo-Inositol ⇌  (extracellular space)

151. Inosine exchange (EX_ins_e)
   Inosine ⇌  (extracellular space)

152. K+ exchange (EX_k_e)
   Potassium ⇌  (extracellular space)

153. Lactose exchange (EX_lcts_e)
   Lactose ⇌  (extracellular space)

154. D Leucine exchange (EX_leu__D_e)
   D Leucine ⇌  (extracellular space)

155. L-Leucine exchange (EX_leu__L_e)
   L-Leucine ⇌  (extracellular space)

156. Exchange reaction for leucylleucine (EX_leuleu_e)
   Leucylleucine ⇌  (extracellular space)

157. Laminaribiose exchange (EX_lmn2_e)
   Laminaribiose ⇌  (extracellular space)

158. Linoleic acid (all cis C18:2) exchange (EX_lnlc_e)
   Linoleic acid (all cis C18:2) n-6 ⇌  (extracellular space)

159. L-Lysine exchange (EX_lys__L_e)
   L-Lysine ⇌  (extracellular space)

160. EX m xyl LPAREN e RPAREN (EX_m_xyl_e)
   M-Xylene ⇌  (extracellular space)

161. D-Malate exchange (EX_mal__D_e)
   D-Malate ⇌  (extracellular space)

162. L-Malate exchange (EX_mal__L_e)
   L-Malate ⇌  (extracellular space)

163. Maltose exchange (EX_malt_e)
   Maltose ⇌  (extracellular space)

164. Maltohexaose exchange (EX_malthx_e)
   Maltohexaose ⇌  (extracellular space)

165. Maltotriose exchange (EX_malttr_e)
   Maltotriose ⇌  (extracellular space)

166. Maltotetraose exchange (EX_maltttr_e)
   Maltotetraose ⇌  (extracellular space)

167. D-Mannose exchange (EX_man_e)
   D-Mannose ⇌  (extracellular space)

168. Mannotetraose exchange (EX_manttr_e)
   Mannotetraose ⇌  (extracellular space)

169. Melibiose exchange (EX_melib_e)
   Melibiose ⇌  (extracellular space)

170. Methanol exchange (EX_meoh_e)
   Methanol ⇌  (extracellular space)

171. 1-O-methyl-Beta-D-glucuronate exchange (EX_metglcur_e)
   1-O-methyl-Beta-D-glucuronate ⇌  (extracellular space)

172. Mg exchange (EX_mg2_e)
   Magnesium ⇌  (extracellular space)

173. Mn2+ exchange (EX_mn2_e)
   Manganese ⇌  (extracellular space)

174. D-Mannitol 1-phosphate exchange (EX_mnl1p_e)
   D-Mannitol 1-phosphate ⇌  (extracellular space)

175. D-Mannitol exchange (EX_mnl_e)
   D-Mannitol ⇌  (extracellular space)

176. Molybdate exchange (EX_mobd_e)
   Molybdate ⇌  (extracellular space)

177. Methanesulfonate exchange (EX_mso3_e)
   Methanesulfonate ⇌  (extracellular space)

178. Ammonia exchange (EX_nh4_e)
   Ammonium ⇌  (extracellular space)

179. Nitrite exchange (EX_no2_e)
   Nitrite ⇌  (extracellular space)

180. Nitrate exchange (EX_no3_e)
   Nitrate ⇌  (extracellular space)

181. Nonanoate exchange (EX_nona_e)
   Nonanoate ⇌  (extracellular space)

182. O2 exchange (EX_o2_e)
   O2 ⇌  (extracellular space)

183. Octanoate (n-C8:0) exchange (EX_octa_e)
   Octanoate (n-C8:0) ⇌  (extracellular space)

184. Ornithine exchange (EX_orn_e)
   Ornithine ⇌  (extracellular space)

185. Oxalate exchange (EX_oxa_e)
   Oxalate ⇌  (extracellular space)

186. EX p xyl LPAREN e RPAREN (EX_p_xyl_e)
   P-methyltoluene ⇌  (extracellular space)

187. Phenylacetaldehyde exchange (EX_pacald_e)
   Phenylacetaldehyde ⇌  (extracellular space)

188. Phenylethyl alcohol exchange (EX_pea_e)
   Phenylethyl alcohol ⇌  (extracellular space)

189. Phenethylamine exchange (EX_peamn_e)
   Phenethylamine ⇌  (extracellular space)

190. 10 Phenyldecanoic acid exchange (EX_phedca_e)
   10 Phenyldecanoic acid ⇌  (extracellular space)

191. Protoheme exchange (EX_pheme_e)
   Protoheme ⇌  (extracellular space)

192. 9 Phenylnonanoic acid exchange (EX_phenona_e)
   9 Phenylnonanoic acid ⇌  (extracellular space)

193. Phosphate exchange (EX_pi_e)
   Phosphate ⇌  (extracellular space)

194. EX pime LPAREN e RPAREN (EX_pime_e)
   Pimelate ⇌  (extracellular space)

195. (R)-Pantothenate exchange (EX_pnto__R_e)
   (R)-Pantothenate ⇌  (extracellular space)

196. Propionate exchange (EX_ppa_e)
   Propionate (n-C3:0) ⇌  (extracellular space)

197. Diphosphate exchange (EX_ppi_e)
   Diphosphate ⇌  (extracellular space)

198. L-Proline exchange (EX_pro__L_e)
   L-Proline ⇌  (extracellular space)

199. L-Prolinylglycine exchange (EX_progly_e)
   L-Prolinylglycine ⇌  (extracellular space)

200. Pentanoate exchange (EX_pta_e)
   Pentanoate ⇌  (extracellular space)

201. Putrescine exchange (EX_ptrc_e)
   Putrescine ⇌  (extracellular space)

202. Petroselaidic acid exchange (EX_ptsla_e)
   Petroselaidic acid ⇌  (extracellular space)

203. Pyoverdine  P putida specific  exchange (EX_pyovd_kt_e)
   Pyoverdine P putida specific ⇌  (extracellular space)

204. Pyruvate exchange (EX_pyr_e)
   Pyruvate ⇌  (extracellular space)

205. Quinate exchange (EX_quin_e)
   Quinate ⇌  (extracellular space)

206. Raffinose exchange (EX_raffin_e)
   Raffinose ⇌  (extracellular space)

207. D-Ribose exchange (EX_rib__D_e)
   D-Ribose ⇌  (extracellular space)

208. L-Rhamnose exchange (EX_rmn_e)
   L-Rhamnose ⇌  (extracellular space)

209. EX s LPAREN e RPAREN (EX_s_e)
   Sulfur ⇌  (extracellular space)

210. Salmochelin-S2-Fe-III Exchange (EX_salchs2fe_e)
   Salmochelin-S2-Fe-III ⇌  (extracellular space)

211. Salmochelin S4 exchange (EX_salchs4_e)
   Salmochelin-S4 ⇌  (extracellular space)

212. Salmochelin S4 Fe III exchange (EX_salchs4fe_e)
   Salmochelin-S4-Fe-III ⇌  (extracellular space)

213. Salmochelin SX exchange (EX_salchsx_e)
   Salmochelin-SX ⇌  (extracellular space)

214. D-Sorbitol exchange (EX_sbt__D_e)
   D-Sorbitol ⇌  (extracellular space)

215. Selenate exchange (EX_sel_e)
   Selenate ⇌  (extracellular space)

216. L-Serine exchange (EX_ser__L_e)
   L-Serine ⇌  (extracellular space)

217. Siroheme exchange (EX_sheme_e)
   Siroheme ⇌  (extracellular space)

218. Shikimate exchange (EX_skm_e)
   Shikimate ⇌  (extracellular space)

219. Selenite exchange (EX_slnt_e)
   Selenite ⇌  (extracellular space)

220. Sulfite exchange (EX_so3_e)
   Sulfite ⇌  (extracellular space)

221. Sulfate exchange (EX_so4_e)
   Sulfate ⇌  (extracellular space)

222. Spermidine exchange (EX_spmd_e)
   Spermidine ⇌  (extracellular space)

223. EX_stfrnA_e
   Staphyloferrin A ⇌  (extracellular space)

224. Sucrose exchange (EX_sucr_e)
   Sucrose ⇌  (extracellular space)

225. Taurine exchange (EX_taur_e)
   Taurine ⇌  (extracellular space)

226. Thiocyanate exchange (EX_tcynt_e)
   Thiocyanate ⇌  (extracellular space)

227. Thiamin exchange (EX_thm_e)
   Thiamin ⇌  (extracellular space)

228. L-Threonine exchange (EX_thr__L_e)
   L-Threonine ⇌  (extracellular space)

229. Thymine exchange (EX_thym_e)
   Thymine ⇌  (extracellular space)

230. Thymidine exchange (EX_thymd_e)
   Thymidine ⇌  (extracellular space)

231. 2 4 6 Trinitrotoluene exchange (EX_tnt_e)
   2 4 6 Trinitrotoluene ⇌  (extracellular space)

232. EX tol LPAREN e RPAREN (EX_tol_e)
   Toluene ⇌  (extracellular space)

233. Trehalose exchange (EX_tre_e)
   Trehalose ⇌  (extracellular space)

234. Thiosulfate exchange (EX_tsul_e)
   Thiosulfate ⇌  (extracellular space)

235. D Tyrosine exchange (EX_tyr__D_e)
   D Tyrosine ⇌  (extracellular space)

236. Undecaprenyl phosphate exchange (EX_udcpp_e)
   Undecaprenyl phosphate ⇌  (extracellular space)

237. Urate exchange (EX_urate_e)
   Urate ⇌  (extracellular space)

238. Uridine exchange (EX_uri_e)
   Uridine ⇌  (extracellular space)

239. D Valine exchange (EX_val__D_e)
   D Valine ⇌  (extracellular space)

240. L-Valine exchange (EX_val__L_e)
   L-Valine ⇌  (extracellular space)

241. Xanthosine exchange (EX_xtsn_e)
   Xanthosine ⇌  (extracellular space)

242. Xylotriose exchange (EX_xyl3_e)
   Xylotriose ⇌  (extracellular space)

243. D-Xylose exchange (EX_xyl__D_e)
   D-Xylose ⇌  (extracellular space)

244. Xylan (4 backbone units, 1 glcur side chain) exchange (EX_xylan4_e)
   Xylan (4 backbone units, 1 glcur side chain) ⇌  (extracellular space)

245. Xylan (8 backbone units, 2 glcur side chain) exchange (EX_xylan8_e)
   Xylan (8 backbone units, 2 glcur side chain) ⇌  (extracellular space)

246. Xylobiose exchange (EX_xylb_e)
   Xylobiose ⇌  (extracellular space)

247. Zinc exchange (EX_zn2_e)
   Zinc ⇌  (extracellular space)

248. Phosphoadenylyl selenate reductase  glutaredoxin (ADSELR2)
   3'-Phosphoadenylylselenate + Glutaredoxin (reduced) → Glutaredoxin (oxidized) + 2 H+ + Adenosine 3',5'-bisphosphate + Selenite  (cytosol)
   Genes: WP_055994693.1

249. Glutaredoxin reductase (GRXR), EC 1.8.4.2
   Glutaredoxin (oxidized) + 2 Reduced glutathione → Glutaredoxin (reduced) + Oxidized glutathione  (cytosol)
   Genes: WP_055994693.1 or WP_055997321.1 or WP_055998838.1
   MetaNetX MNXR100431

Genes: WP_055994664.1, WP_055996557.1, WP_055995696.1, WP_056003298.1, WP_055994693.1, WP_055994959.1, WP_056004512.1, WP_055997321.1, WP_055998838.1